iUL909 (iAMB-RWTH-Aachen/Opol-GSMM): Transport, Vacuolar
Organism: an organism or community that the file does not name
23 reactions and 10 genes.
The model file names no subsystems; reactions are grouped by the subsystem or pathway that their identifiers have in BiGG, VMH, KEGG or MetaCyc, so a group may be only a fragment of its pathway.

reaction | equation | compartment | EC | gene rule | PMID
GLUt7: L glutamate transport out via proton symport  vacuolar | L-Glutamate [vacuole] + H+ [vacuole] -> L-Glutamate [cytosol] + H+ [cytosol] | several | - | OGAPODRAFT_91744 | -
TCHOLAabcv: Taurcholate via ABC system  vacuolar | ATP [vacuole] + H2O [vacuole] + taurocholic acid [cytosol] -> ADP [vacuole] + H+ [vacuole] + Phosphate [vacuole] + taurocholic acid [vacuole] | several | - | OGAPODRAFT_90800 | -
CO2tv: CO2 vacuolar transport | CO2 [cytosol] <-> CO2 [vacuole] | several | - | - | -
GLCtv: Glucose transport  vacuolar | D-Glucose [cytosol] <-> D-Glucose [vacuole] | several | - | - | -
H2Otv: H2O transport  vacuolar | H2O [cytosol] <-> H2O [vacuole] | several | - | - | -
TREt2v: Trehalose vacuolar transport via proton symport | H+ [cytosol] + Trehalose [cytosol] <-> H+ [vacuole] + Trehalose [vacuole] | several | - | - | -
HISt6: L histidine transport in via proton antiport  vacuolar | H+ [vacuole] + L-Histidine [cytosol] -> H+ [cytosol] + L-Histidine [vacuole] | several | - | OGAPODRAFT_25163 or OGAPODRAFT_77938 or OGAPODRAFT_76918 | -
LCYSTintv: L cystine transport via proton symport  vacuolar | L-Cystine [vacuole] + H+ [vacuole] -> L-Cystine [cytosol] + H+ [cytosol] | several | - | OGAPODRAFT_96328 or OGAPODRAFT_95786 | -
LYSt6: L lysine transport in via proton antiport  vacuolar | H+ [vacuole] + L-Lysine [cytosol] -> H+ [cytosol] + L-Lysine [vacuole] | several | - | OGAPODRAFT_25163 or OGAPODRAFT_77938 or OGAPODRAFT_76918 | -
GLCNtv: Glycogen vacuolar  transport  via autophagy | Glycogen [cytosol] -> Glycogen [vacuole] | several | - | - | -
ARGt6: L arginine transport in via proton antiport  vacuolar | L-Arginine [cytosol] + H+ [vacuole] -> L-Arginine [vacuole] + H+ [cytosol] | several | - | OGAPODRAFT_25163 | -
ASPt7: L aspartate transport out via proton symport  vacuolar | L-Aspartate [vacuole] + H+ [vacuole] -> L-Aspartate [cytosol] + H+ [cytosol] | several | - | OGAPODRAFT_91744 | -
GTHRDabcv: Reduced glutathione via ABC system  vacuolar | ATP [vacuole] + Reduced glutathione [cytosol] + H2O [vacuole] -> ADP [vacuole] + Reduced glutathione [vacuole] + H+ [vacuole] + Phosphate [vacuole] | several | 7.6.2.3 | OGAPODRAFT_76042 | -
ASNt6: L asparagine transport in via proton antiport  vacuolar | L-Asparagine [cytosol] + H+ [vacuole] -> L-Asparagine [vacuole] + H+ [cytosol] | several | - | OGAPODRAFT_95786 | -
ASNt7: L asparagine transport out via proton symport  vacuolar | L-Asparagine [vacuole] + H+ [vacuole] -> L-Asparagine [cytosol] + H+ [cytosol] | several | - | OGAPODRAFT_84558 or OGAPODRAFT_43664 or OGAPODRAFT_95786 | -
GLNt6: L glutamine transport in via proton antiport  vacuolar | L-Glutamine [cytosol] + H+ [vacuole] -> L-Glutamine [vacuole] + H+ [cytosol] | several | - | OGAPODRAFT_95786 | -
GLNt7: L glutamine transport out via proton symport  vacuolar | L-Glutamine [vacuole] + H+ [vacuole] -> L-Glutamine [cytosol] + H+ [cytosol] | several | - | OGAPODRAFT_84558 or OGAPODRAFT_43664 or OGAPODRAFT_95786 or OGAPODRAFT_91744 | -
ILEt6: L isoleucine transport in via proton antiport  vacuolar | H+ [vacuole] + L-Isoleucine [cytosol] -> H+ [cytosol] + L-Isoleucine [vacuole] | several | - | OGAPODRAFT_95786 | -
ILEt7: L isoleucine transport out via proton symport  vacuolar | H+ [vacuole] + L-Isoleucine [vacuole] -> H+ [cytosol] + L-Isoleucine [cytosol] | several | - | OGAPODRAFT_84558 or OGAPODRAFT_43664 or OGAPODRAFT_95786 | -
LEUt6: L leucine transport in via proton antiport  vacuolar | H+ [vacuole] + L-Leucine [cytosol] -> H+ [cytosol] + L-Leucine [vacuole] | several | - | OGAPODRAFT_95786 | -
LEUt7: L leucine transport out via proton symport  vacuolar | H+ [vacuole] + L-Leucine [vacuole] -> H+ [cytosol] + L-Leucine [cytosol] | several | - | OGAPODRAFT_84558 or OGAPODRAFT_43664 | -
TYRt6: L tyrosine transport in via proton antiport  vacuolar | H+ [vacuole] + L-Tyrosine [cytosol] -> H+ [cytosol] + L-Tyrosine [vacuole] | several | - | OGAPODRAFT_25163 or OGAPODRAFT_95786 or OGAPODRAFT_76918 | -
TYRt7: L tyrosine transport out via proton symport  vacuolar | H+ [vacuole] + L-Tyrosine [vacuole] -> H+ [cytosol] + L-Tyrosine [cytosol] | several | - | OGAPODRAFT_84558 or OGAPODRAFT_43664 | -